4-oxopentanoate degradation in an organism or community that the file does not name
Subsystem of filtered-Reactions.tbl (DriesClose/Validation-PaRMMoSaHN), a genome-scale metabolic model of an organism or community that the file does not name. It holds 28 reactions and 3 genes.

reaction | equation | compartment | EC | gene rule | PMID
rxn00598_c0: Succinyl-CoA:acetyl-CoA C-acyltransferase | CoA + 3-Oxoadipyl-CoA => Acetyl-CoA + Succinyl-CoA | cytosol | 2.3.1.9, 2.3.1.16 | MAHDIM_08525 or MAHDIM_10125 | -
rxn00676_c0: acetyl-CoA:propanoyl-CoA 2-C-acetyltransferase | Acetyl-CoA + Propionyl-CoA <=> CoA + 2-Methylacetoacetyl-CoA | cytosol | 2.3.1.9, 2.3.1.16 | MAHDIM_08525 or MAHDIM_10125 | -
rxn00874_c0: butanoyl-CoA:acetyl-CoA C-butanoyltransferase | Acetyl-CoA + Butyryl-CoA <=> CoA + 3-Oxohexanoyl-CoA | cytosol | 2.3.1.9, 2.3.1.16 | MAHDIM_08525 or MAHDIM_10125 | -
rxn12770_c0: (3R)-3-Hydroxyacyl-CoA:NADP+ oxidoreductase | H+ + NADPH + 3-Oxohexanoyl-CoA <=> NADP + (R)-Hydroxyhexanoyl-CoA | cytosol | 1.1.1.36 | MAHDIM_04620 | -
rxn02680_c0: Octanoyl-CoA:acetyl-CoA C-acyltransferase | Acetyl-CoA + Octanoyl-CoA <=> CoA + 3-Oxodecanoyl-CoA | cytosol | 2.3.1.9, 2.3.1.16 | MAHDIM_08525 or MAHDIM_10125 | -
rxn12767_c0: (3R)-3-Hydroxyacyl-CoA:NADP+ oxidoreductase | H+ + NADPH + 3-Oxodecanoyl-CoA <=> NADP + (R)-Hydroxydecanoyl-CoA | cytosol | 1.1.1.36 | MAHDIM_04620 | -
rxn02804_c0: myristoyl-CoA:acetylCoA C-myristoyltransferase | Acetyl-CoA + Myristoyl-CoA <=> CoA + 3-Oxopalmitoyl-CoA | cytosol | 2.3.1.9, 2.3.1.16 | MAHDIM_08525 or MAHDIM_10125 | -
rxn03243_c0: Decanoyl-CoA:acetyl-CoA C-acyltransferase | Acetyl-CoA + Decanoyl-CoA <=> CoA + 3-Oxododecanoyl-CoA | cytosol | 2.3.1.9, 2.3.1.16 | MAHDIM_08525 or MAHDIM_10125 | -
rxn12768_c0: (R)-Hydroxyacyl-CoA:NADP oxidoreductase | H+ + NADPH + 3-Oxododecanoyl-CoA <=> NADP + (R)-3-Hydroxydodecanoyl-CoA | cytosol | 1.1.1.36 | MAHDIM_04620 | -
rxn03248_c0: Hexanoyl-CoA:acetyl-CoA C-acyltransferase | Acetyl-CoA + Hexanoyl-CoA <=> CoA + 3-Oxooctanoyl-CoA | cytosol | 2.3.1.9, 2.3.1.16 | MAHDIM_08525 or MAHDIM_10125 | -
rxn12771_c0: (3R)-3-Hydroxyacyl-CoA:NADP+ oxidoreductase | H+ + NADPH + 3-Oxooctanoyl-CoA <=> NADP + (R)-Hydroxyoctanoyl-CoA | cytosol | 1.1.1.36 | MAHDIM_04620 | -
rxn03796_c0: rxn03796 | CoA + Benzoyl acetyl-CoA <=> H+ + Acetyl-CoA + Benzoyl-CoA | cytosol | 2.3.1.9, 2.3.1.16 | MAHDIM_08525 or MAHDIM_10125 | -
rxn05831_c0: Acyl-CoA:acetyl-CoA C-acyltransferase | Acetyl-CoA + Acyl-CoA <=> CoA + 3-Oxoacyl-CoA | cytosol | 2.3.1.9, 2.3.1.16 | MAHDIM_08525 or MAHDIM_10125 | -
rxn06038_c0: (3R)-3-Hydroxyacyl-CoA:NADP+ oxidoreductase | NADP + (R)-3-Hydroxyacyl-CoA <=> H+ + NADPH + 3-Oxoacyl-CoA | cytosol | 1.1.1.36 | MAHDIM_04620 | -
rxn06510_c0: Lauroyl-CoA:acetyl-CoA C-acyltransferase | Acetyl-CoA + Lauroyl-CoA <=> CoA + 3-Oxotetradecanoyl-CoA | cytosol | 2.3.1.9, 2.3.1.16 | MAHDIM_08525 or MAHDIM_10125 | -
rxn12769_c0: (3R)-3-Hydroxyacyl-CoA:NADP+ oxidoreductase | H+ + NADPH + 3-Oxotetradecanoyl-CoA <=> NADP + (R)-3-hydroxytetradecanoyl-coa | cytosol | 1.1.1.36 | MAHDIM_04620 | -
rxn07681_c0: rxn07681 | Acetyl-CoA + OPC6-CoA <=> CoA + 3-Oxo-OPC8-CoA | cytosol | 2.3.1.9, 2.3.1.16 | MAHDIM_08525 or MAHDIM_10125 | -
rxn07685_c0: rxn07685 | Acetyl-CoA + OPC4-CoA <=> CoA + 3-Oxo-OPC6-CoA | cytosol | 2.3.1.9, 2.3.1.16 | MAHDIM_08525 or MAHDIM_10125 | -
rxn07689_c0: rxn07689 | Acetyl-CoA + (+)-7-Isojasmonic acid CoA <=> CoA + 3-Oxo-OPC4-CoA | cytosol | 2.3.1.9, 2.3.1.16 | MAHDIM_08525 or MAHDIM_10125 | -
rxn07727_c0: rxn07727 | Acetyl-CoA + (4Z,7Z,10Z,13Z,16Z,19Z)-Docosahexaenoyl-CoA <=> CoA + (6Z,9Z,12Z,15Z,18Z,21Z)-3-Oxotetracosahexa-6,9,12,15,18,21-enoyl-CoA | cytosol | 2.3.1.9, 2.3.1.16 | MAHDIM_08525 or MAHDIM_10125 | -
rxn07743_c0: rxn07743 | Acetyl-CoA + (4Z,7Z,10Z,13Z,16Z)-Docosapentaenoyl-CoA <=> CoA + (6Z,9Z,12Z,15Z,18Z)-3-Oxotetracosapenta-6,9,12,15,18-enoyl-CoA | cytosol | 2.3.1.9, 2.3.1.16 | MAHDIM_08525 or MAHDIM_10125 | -
rxn07880_c0: 7-methyl-3-oxo-6-octenoyl-CoA:acetyl-CoA C-acyltransferase | CoA + 7-Methyl-3-oxo-6-octenoyl-CoA <=> Acetyl-CoA + 5-Methylhex-4-enoyl-CoA | cytosol | 2.3.1.9, 2.3.1.16 | MAHDIM_08525 or MAHDIM_10125 | -
rxn07884_c0: 3-methylcrotonyl-CoA:acetyl-CoA C-acyltransferase | CoA + 5-Methyl-3-oxo-4-hexenoyl-CoA <=> H+ + Acetyl-CoA + Dimethylacryloyl-CoA | cytosol | 2.3.1.9, 2.3.1.16 | MAHDIM_08525 or MAHDIM_10125 | -
rxn03288_c0: acetyl-CoA C-acyltransferase, putative / 3-ketoacyl-CoA thiolase, putative | CoA + 3alpha,7alpha-Dihydroxy-5beta-24-oxocholestanoyl-CoA => Propionyl-CoA + Chenodeoxyglycocholoyl-CoA | cytosol | 2.3.1.9, 2.3.1.16 | MAHDIM_08525 or MAHDIM_10125 | -
rxn08767_c0: 3-ketoacyl-CoA thiolase | CoA + 3-Oxostearoyl-CoA => H+ + Acetyl-CoA + Palmitoyl-CoA | cytosol | 2.3.1.9, 2.3.1.16 | MAHDIM_08525 or MAHDIM_10125 | -
rxn11381_c0: 3_Hydroxybutyryl_CoA_reductase | NAD + M_3_Hydroxybutyryl_CoA <=> 2 H+ + NADH + Acetoacetyl-CoA | cytosol | 1.1.1.36 | MAHDIM_04620 | -
rxn01453_c0: (R)-3-Hydroxybutanoyl-CoA:NADP+ oxidoreductase | H+ + NADPH + Acetoacetyl-CoA => NADP + (R)-3-Hydroxybutanoyl-CoA | cytosol | 1.1.1.36 | MAHDIM_04620 | -
rxn03861_c0: (S)-3-Hydroxybutanoyl-CoA:NADP+ oxidoreductase | 2 H+ + NADPH + Acetoacetyl-CoA => NADP + 3-Hydroxybutanoyl-CoA | cytosol | 1.1.1.36 | MAHDIM_04620 | -

Genes: MAHDIM_08525, MAHDIM_10125, MAHDIM_04620